Thiamine metabolism - Methanobrevibacter sp. AbM4
KEGG pathway meb00730
Organism: Methanobrevibacter sp. AbM4 (Prokaryotes > Archaea > Methanobacteriota > Methanobrevibacter)
Genes are placed on KEGG's reference pathway by orthology. The organism may not use every step.
Class: Metabolism > Metabolism of cofactors and vitamins

[Thiamine biosynthesis, archaea, AIR (+ NAD+) => TMP/TPP (module M00896, complete in this genome)]
(1) Glycine + NAD+ => ADP-5-ethyl-4-methylthiazole-2-carboxylate. NAD+ + Glycine + Hydrogen sulfide <=> Nicotinamide + ADP-5-ethyl-4-methylthiazole-2-carboxylate + 3 H2O (R12026, EC 2.4.2.59). Catalysed by sulfide-dependent adenosine diphosphate thiazole synthase: Abm4_1461.
(2) ADP-5-ethyl-4-methylthiazole-2-carboxylate => 2-(2-Carboxy-4-methylthiazol-5-yl)ethyl phosphate. Reaction R10711. No gene is listed for this step.
(3) New starting compound: Aminoimidazole ribotide => 4-Amino-2-methyl-5-(phosphooxymethyl)pyrimidine. Aminoimidazole ribotide + S-Adenosyl-L-methionine <=> 4-Amino-2-methyl-5-(phosphooxymethyl)pyrimidine + 5'-Deoxyadenosine + L-Methionine + Formate + CO (R03472, EC 4.1.99.17). Catalysed by phosphomethylpyrimidine synthase: thiC2 (Abm4_0235), thiC1 (Abm4_0154).
(4) 4-Amino-2-methyl-5-(phosphooxymethyl)pyrimidine => 4-Amino-5-hydroxymethyl-2-methylpyrimidine diphosphate. ATP + 4-Amino-2-methyl-5-(phosphooxymethyl)pyrimidine <=> ADP + 4-Amino-5-hydroxymethyl-2-methylpyrimidine diphosphate (R04509, EC 2.7.4.7). Catalysed by hydroxymethylpyrimidine/phosphomethylpyrimidine kinase: thiD (Abm4_1211).
(5) 4-Amino-5-hydroxymethyl-2-methylpyrimidine diphosphate + 2-(2-Carboxy-4-methylthiazol-5-yl)ethyl phosphate => Thiamin monophosphate. 4-Amino-5-hydroxymethyl-2-methylpyrimidine diphosphate + 2-(2-Carboxy-4-methylthiazol-5-yl)ethyl phosphate <=> Thiamin monophosphate + Diphosphate + CO2 (R10712, EC 2.5.1.3). Catalysed by thiamine-phosphate pyrophosphorylase: thiE (Abm4_0339).
(6) Thiamin monophosphate => Thiamin diphosphate. ATP + Thiamin monophosphate <=> ADP + Thiamin diphosphate (R00617, EC 2.7.4.16). Catalysed by thiamine-monophosphate kinase: thiL (Abm4_1725).

[Thiamine salvage pathway, HMP/HET => TMP (module M00899, complete in this genome)]
(1) 5-(2-Hydroxyethyl)-4-methylthiazole => 4-Methyl-5-(2-phosphooxyethyl)thiazole. ATP + 5-(2-Hydroxyethyl)-4-methylthiazole <=> ADP + 4-Methyl-5-(2-phosphooxyethyl)thiazole (R04448, EC 2.7.1.50). Catalysed by hydroxyethylthiazole kinase: thiM (Abm4_0340).
(2) New starting compound: 4-Amino-5-hydroxymethyl-2-methylpyrimidine => 4-Amino-2-methyl-5-(phosphooxymethyl)pyrimidine. ATP + 4-Amino-5-hydroxymethyl-2-methylpyrimidine <=> ADP + 4-Amino-2-methyl-5-(phosphooxymethyl)pyrimidine (R03471, EC 2.7.1.49). Catalysed by hydroxymethylpyrimidine/phosphomethylpyrimidine kinase: thiD.
(3) 4-Amino-2-methyl-5-(phosphooxymethyl)pyrimidine => 4-Amino-5-hydroxymethyl-2-methylpyrimidine diphosphate. Reaction R04509 (thiD), as in step 4 of module M00896.
(4) 4-Amino-5-hydroxymethyl-2-methylpyrimidine diphosphate + 4-Methyl-5-(2-phosphooxyethyl)thiazole => Thiamin monophosphate. 4-Amino-5-hydroxymethyl-2-methylpyrimidine diphosphate + 4-Methyl-5-(2-phosphooxyethyl)thiazole <=> Diphosphate + Thiamin monophosphate (R03223, EC 2.5.1.3). Catalysed by thiamine-phosphate pyrophosphorylase: thiE.

[Further reactions]
Adenylyl-[sulfur-carrier protein] => Thiocarboxy-[sulfur-carrier protein]. [Enzyme]-S-sulfanylcysteine + Adenylyl-[sulfur-carrier protein] + Reduced acceptor <=> AMP + Thiocarboxy-[sulfur-carrier protein] + [Enzyme]-cysteine + Acceptor (R07461, EC 2.8.1.4). Catalysed by tRNA uracil 4-sulfurtransferase: thiI (Abm4_0262).
Thiamin diphosphate => Thiamin triphosphate. Thiamin diphosphate + ADP <=> Thiamin triphosphate + AMP (R11319, EC 2.7.4.3). Catalysed by adenylate kinase: adk (Abm4_1252).
[Enzyme]-cysteine + L-Cysteine => [Enzyme]-S-sulfanylcysteine. [Enzyme]-cysteine + L-Cysteine <=> [Enzyme]-S-sulfanylcysteine + L-Alanine (R07460, EC 2.8.1.7). Catalysed by cysteine desulfurase: nifS (Abm4_1184).

[Modules complete in this genome]
Thiamine biosynthesis, archaea, AIR (+ NAD+) => TMP/TPP (M00896)
Thiamine salvage pathway, HMP/HET => TMP (M00899)
